Betalain biosynthesis in Rattus norvegicus
Subsystem of Path2Models BMID000000140404, a genome-scale metabolic model of Rattus norvegicus. It holds 4 reactions and 4 genes.
The model assigns no subsystems; reactions are grouped by the KEGG pathway of their KEGG reaction, so a group may be only a fragment of its pathway. Arrows are two-way because the pipeline did not curate directions.

reaction | equation | compartment | EC | gene rule | PMID
MNXR1764_i: S-Adenosyl-L-methionine:catechol O-methyltransferase | H(+) + S-adenosyl-L-homocysteine + 3-methoxytyramine ⇌ S-adenosyl-L-methionine + dopamine | intracellular | 2.1.1.6 | Comt | -
MNXR159_i: 3,4-Dihydroxy-L-phenylalanine carboxy-lyase | H(+) + L-dopa zwitterion ⇌ CO(2) + dopamine | intracellular | 4.1.1.25, 4.1.1.28 | Ddc | -
MNXR55970_i: 1,2-Benzenediol:oxygen oxidoreductase | dioxygen + 2 L-tyrosine zwitterion ⇌ 2 L-dopa zwitterion | intracellular | 1.10.3.1, 1.14.18.1 | Tyr or Th | -
MNXR5622_i: L-Tyrosine,L-dopa:oxygen oxidoreductase | L-dopa zwitterion + dioxygen + L-tyrosine zwitterion ⇌ L-dopaquinone zwitterion + H2O + L-dopa zwitterion | intracellular | 1.10.3.1, 1.14.18.1 | Tyr | -

Genes: Comt, Ddc, Tyr, Th